One subsystem of Path2Models BMID000000141833, a genome-scale metabolic model of Porphyromonas gingivalis (strain ATCC 33277 / DSM 20709 / JCM 12257): 1 reaction and 2 genes.
The model assigns no subsystems; reactions are grouped by the KEGG pathway of their KEGG reaction, so a group may be only a fragment of its pathway. Arrows are two-way because the pipeline did not curate directions.

- H(+) + NADH(2-) + 3-oxoadipyl-CoA(5-) <-> 3-hydroxyadipyl-CoA + NAD(+) in the intracellular. (S)-3-hydroxyacyl-CoA:NAD+ oxidoreductase (EC 1.1.1.157, 1.1.1.35), encoded by PGN_RS05645 [PGN_1176] or MetaCyc_GC9J_1210_MONOMER.

Genes: PGN_RS05645, MetaCyc_GC9J_1210_MONOMER

Subsystem: Caprolactam degradation